Cardiolipin Biosynthesis CL(18:2(9Z,12Z)/20:2(11Z,14Z)/16:0/16:1(9Z)) (SMP0295896)

Organism: Mus musculus
Category: Metabolite Pathway / Metabolic

Summary:
Cardiolipin (CL) is an important component of the inner mitochondrial membrane where it constitutes about 20% of the total lipid composition. It is essential for the optimal function of numerous enzymes that are involved in mitochondrial energy metabolism (Wikipedia). Cardiolipin biosynthesis occurs mainly in the mitochondria, but there also exists an alternative synthesis route for CDP-diacylglycerol that takes place in the endoplasmic reticulum. This second route may supplement this pathway. All membrane-localized enzymes are coloured dark green in the image. First, dihydroxyacetone phosphate (or glycerone phosphate) from glycolysis is used by the cytosolic enzyme glycerol-3-phosphate dehydrogenase [NAD(+)] to synthesize sn-glycerol 3-phosphate. Second, the mitochondrial outer membrane enzyme glycerol-3-phosphate acyltransferase esterifies an acyl-group to the sn-1 position of sn-glycerol 3-phosphate to form 1-acyl-sn-glycerol 3-phosphate (lysophosphatidic acid or LPA). Third, the enzyme 1-acyl-sn-glycerol-3-phosphate acyltransferase converts LPA into phosphatidic acid (PA or 1,2-diacyl-sn-glycerol 3-phosphate) by esterifying an acyl-group to the sn-2 position of the glycerol backbone. PA is then transferred to the inner mitochondrial membrane to continue cardiolipin synthesis. Fourth, magnesium-dependent phosphatidate cytidylyltransferase catalyzes the conversion of PA into CDP-diacylglycerol. Fifth, CDP-diacylglycerol--glycerol-3-phosphate 3-phosphatidyltransferase synthesizes phosphatidylglycerophosphate (PGP). Sixth, phosphatidylglycerophosphatase and protein-tyrosine phosphatase dephosphorylates PGP to form phosphatidylglycerol (PG). Last, cardiolipin synthase catalyzes the synthesis of cardiolipin by transferring a phosphatidyl group from a second CDP-diacylglycerol to PG. It requires a divalent metal cation cofactor.

Proteins:
Glycerol-3-phosphate dehydrogenase [NAD(+)], cytoplasmic (Gpd1, P13707); Glycerol-3-phosphate dehydrogenase [NAD(+)], cytoplasmic (Gpd1, Q5DTS5); 1-Acyl-sn-glycerol-3-phosphate acyltransferase epsilon (Agpat5, Q9D1E8); 1-acyl-sn-glycerol-3-phosphate acyltransferase epsilon (Agpat5, Q8CGN6); Phosphatidate cytidylyltransferase 2 (Cds2, Q99L43); Phosphatidate cytidylyltransferase 2 (Cds2, Q6NSU1); CDP-diacylglycerol--glycerol-3-phosphate 3-phosphatidyltransferase, mitochondrial (Pgs1, Q8BHF7); CDP-diacylglycerol--glycerol-3-phosphate 3-phosphatidyltransferase, mitochondrial (Pgs1, Q8R4R7); Phosphatidylglycerophosphatase and protein-tyrosine phosphatase 1 (Ptpmt1, Q66GT5); Phosphatidylglycerophosphatase and protein-tyrosine phosphatase 1 (Ptpmt1, Q9D622); Glycerol-3-phosphate acyltransferase; Cardiolipin synthase

Genes in the diagram:
Gpam, Crls1

Metabolites:
CDP-DG(16:0/16:1(9Z)); Coenzyme A; Cytidine monophosphate; Cytidine triphosphate; Dihydroxyacetone phosphate; Eicosadienoyl-CoA; Glycerol 3-phosphate; Hydrogen Ion; Linoleoyl-CoA; LysoPA(18:2(9Z,12Z)/0:0); NAD; NADH; PA(18:2(9Z,12Z)/20:2(11Z,14Z)); PG(16:0/16:0); Phosphate; Pyrophosphate; Water

Reactions among these elements:
1. Dihydroxyacetone phosphate + NADH => Glycerol 3-phosphate + NAD; catalyst: Glycerol-3-phosphate dehydrogenase [NAD(+)], cytoplasmic (Gpd1)
2. Linoleoyl-CoA + Glycerol 3-phosphate => Coenzyme A + LysoPA(18:2(9Z,12Z)/0:0); catalyst: Glycerol-3-phosphate acyltransferase (Gpam), glycerol-3-phosphate acyltransferase
3. LysoPA(18:2(9Z,12Z)/0:0) + Eicosadienoyl-CoA => Coenzyme A + PA(18:2(9Z,12Z)/20:2(11Z,14Z)); catalyst: 1-Acyl-sn-glycerol-3-phosphate acyltransferase epsilon

References:
PMID 3027100, PMID 3755721, PMID 3015943, PMID 1721057, PMID 16682971, PMID 16141072